AGORA2 Escherichia coli DEC2C: Starch and sucrose metabolism
Organism: Escherichia coli DEC2C
25 reactions and 28 genes.

1. Amylomaltase (maltotriose), EC 2.4.1.25
   Maltose + maltotriose => D-glucose + Maltotetraose  (cytosol)
   Genes: BF07_RS06435

2. beta-glucosidase (methyl-alpha-D-glucoside), EC 3.2.1.21
   H2O + alpha-Methyl-D-glucoside <=> D-glucose + methanol  (cytosol)
   Genes: WP_000871489.1

3. beta-glucosidase, EC 3.2.1.21
   H2O + beta-Methylglucoside <=> D-glucose + methanol  (cytosol)
   Genes: WP_000871489.1

4. Maltose phosphorylase, EC 2.4.1.8
   Maltose + phosphate <=> beta D-Glucose 1-phosphate + D-glucose  (cytosol)
   Genes: BF07_RS17465 and BF07_RS17465

5. alpha,alpha-Trehalose:orthophosphate beta-D-glucosyltransferase, EC 2.4.1.64
   phosphate + Trehalose <=> beta D-Glucose 1-phosphate + D-glucose  (cytosol)
   Genes: BF07_RS17465 and BF07_RS17465

6. Sucrose:sucrose 1F-beta-D-fructosyltransferase
   2 Sucrose <=> 1F-beta-D-Fructosylsucrose + D-glucose  (cytosol)
   Genes: BF07_RS19665 or WP_001304764.1

7. Amylomaltase (maltotetraose), EC 2.4.1.25
   Maltose + Maltotetraose => D-glucose + maltopentaose  (cytosol)
   Genes: BF07_RS06435

8. Amylomaltase (maltopentaose), EC 2.4.1.25
   Maltose + maltopentaose => D-glucose + Maltohexaose  (cytosol)
   Genes: BF07_RS06435

9. Amylomaltase (maltohexaose), EC 2.4.1.25
   Maltose + Maltohexaose => D-glucose + maltoheptaose  (cytosol)
   Genes: BF07_RS06435

10. Maltodextrin phosphorylase (maltoheptaose), EC 2.4.1.1
   maltoheptaose + phosphate <=> D-Glucose 1-phosphate + Maltohexaose  (cytosol)
   Genes: BF07_RS06430 or WP_000081905.1

11. D Glucose 1 phosphate D glucose 1 phosphate 6 phosphotransferase irreversible
   2 D-Glucose 1-phosphate + H+ => Alpha-D-Glucose 1,6-bisphosphate + D-glucose  (cytosol)
   Genes: WP_000037562.1

12. Maltodextrin phosphorylase (maltopentaose), EC 2.4.1.1
   maltopentaose + phosphate <=> D-Glucose 1-phosphate + Maltotetraose  (cytosol)
   Genes: BF07_RS06430 or WP_000081905.1

13. Maltodextrin phosphorylase (maltohexaose), EC 2.4.1.1
   Maltohexaose + phosphate <=> D-Glucose 1-phosphate + maltopentaose  (cytosol)
   Genes: BF07_RS06430 or WP_000081905.1

14. 1,4-beta-D-Glucan glucohydrolase, EC 3.2.1.21
   cellobiose + H2O => 2 D-glucose  (cytosol)
   Genes: WP_000871489.1

15. beta-glucoside kinase, cellobiose kinase
   ATP + cellobiose => 6-Phospho-beta-D-glucosyl-(1,4)-D-glucose + ADP + H+  (cytosol)
   Genes: WP_001116587.1 or BF07_RS18785

16. glycogen synthase (ADPGlc), EC 2.4.1.21
   ADP alpha-D-glucoside(2-) => ADP + Glycogen + H+  (cytosol)
   Genes: BF07_RS06375

17. glycogen phosphorylase
   Glycogen + phosphate => D-Glucose 1-phosphate  (cytosol)
   Genes: (WP_000081905.1 or BF07_RS06430) or (WP_000993444.1 or BF07_RS06380)

18. Alpha-Glucosidase, EC 3.2.1.20
   H2O + Maltose => 2 D-glucose  (cytosol)
   Genes: WP_000695440.1 or BF07_RS22485 or (WP_000649012.1 or BF07_RS21115)

19. maltose-6-phosphate hydrolase, EC 3.2.1.122
   H2O + Maltose 6-phosphate => D-Glucose 6-phosphate + D-glucose  (cytosol)

20. alpha,alpha-trehalose-phosphate synthase (UDP-forming), EC 2.4.1.15
   D-Glucose 6-phosphate + UDPglucose => H+ + alpha,alpha-Trehalose 6-phosphate + UDP  (cytosol)
   Genes: BF07_RS14295

21. trehalose-6-phosphate hydrolase, EC 3.2.1.93
   H2O + alpha,alpha-Trehalose 6-phosphate => D-Glucose 6-phosphate + D-glucose  (cytosol)
   Genes: BF07_RS01415

22. trehalose-phosphatase, EC 3.1.3.12
   H2O + alpha,alpha-Trehalose 6-phosphate => phosphate + Trehalose  (cytosol)
   Genes: BF07_RS14290

23. Alpha, Alpha-Trehalase, EC 3.2.1.28
   H2O + Trehalose => 2 D-glucose  (cytosol)
   Genes: (WP_000934214.1 or BF07_RS18430) or BF07_RS05950 or (WP_000945909.1 or BF07_RS16295)

24. maltose O-acetyltransferase, EC 2.3.1.79
   Acetyl-CoA + Maltose <=> Acetyl-maltose + CoA  (cytosol)
   Genes: WP_000102538.1 or BF07_RS22205

25. UDPglucose Pyrophosphohydrolase, EC 3.6.1.45, 3.6.1.8, 3.6.1.9
   H2O + UDPglucose => D-Glucose 1-phosphate + 2 H+ + UMP  (cytosol)
   Genes: BF07_RS22100